One subsystem of AGORA2 Enterococcus faecalis T1, a genome-scale metabolic model of Enterococcus faecalis T1, version 2.01: 17 reactions and 22 genes.

1. arabinose-5-phosphate isomerase, EC 5.3.1.13
   D-ribulose 5-phosphate(2-) ⇌ D-Arabinose 5-phosphate  (cytosol)
   Genes: EFAG_RS07980

2. D-Arabinonate hydro-lyase
   D-Arabinonate ⇌ 2-Dehydro-3-deoxy-D-xylonate + H2O  (cytosol)
   Genes: WP_002355979.1

3. L-arabinitol:NADP oxidoreductase, EC 1.1.1.21
   L-arabinitol + NADP+ ⇌ L-arabinose + H+ + NADPH  (cytosol)
   Genes: EFAG_RS08485 or EFAG_RS18745

4. L-arabinose isomerase, EC 5.3.1.4
   L-arabinose ⇌ L-Ribulose  (cytosol)
   Genes: WP_002356580.1 or EFAG_RS13015

5. 2-deoxy-D-gluconate 3-dehydrogenase
   2-Deoxy-D-gluconate + NAD+ ⇌ 3-Dehydro-2-deoxy-D-gluconate + H+ + NADH  (cytosol)
   Genes: EFAG_RS07985

6. D-Gluconate:NAD+ 5-oxidoreductase
   D-gluconate + NAD+ ⇌ 5-Dehydro-D-gluconate + H+ + NADH  (cytosol)
   Genes: WP_002355302.1

7. D-Galactono-1,4-lactone hydroxyacylhydrolase
   gamma-D-Galactonolactone + H2O ⇌ D-Galactonate + H+  (cytosol)
   Genes: WP_002356252.1

8. ATP:D-galacturonate 1-phosphotransferase
   ATP + D-Galacturonate ⇌ ADP + D-Galacturonate 1-phosphate  (cytosol)
   Genes: WP_002355702.1

9. D-mannonate hydrolyase, EC 4.2.1.8
   D-Mannonate → 2-Dehydro-3-deoxy-D-gluconate + H2O  (cytosol)
   Genes: WP_002392691.1 or EFAG_RS06315

10. 2-dehydro-3-deoxygluconokinase, EC 2.7.1.178, 2.7.1.45
   2-Dehydro-3-deoxy-D-gluconate + ATP → 2-Dehydro-3-deoxy-D-gluconate 6-phosphate + ADP + H+  (cytosol)
   Genes: EFAG_RS07975 or EFAG_RS12150

11. 2-deoxy-D-gluconate 3-dehydrogenase
   2-Dehydro-3-deoxy-D-gluconate + NAD+ ⇌ 2,5-Diketo-3-deoxy-D-gluconate + H+ + NADH  (cytosol)
   Genes: EFAG_RS07985

12. L-ribulose-5-phosphate 3-epimerase, EC 5.1.3.22, 5.-.-.-
   L-Ribulose 5-phosphate ⇌ L-Xylulose 5-phosphate  (cytosol)
   Genes: 565636.4.205_38.peg

13. L-ribulose-phosphate 4-epimerase, EC 5.1.3.4
   L-Ribulose 5-phosphate ⇌ D-xylulose 5-phosphate(2-)  (cytosol)
   Genes: EFAG_RS18775

14. Rhamnulokinase, EC 2.7.1.5
   ATP + L-xylulose ⇌ ADP + H+ + L-Xylulose 1-phosphate  (cytosol)
   Genes: WP_002381192.1 or EFAG_RS08015

15. UDP-glucose 4,6-hydro-lyase (UDP-4-dehydro-6-deoxy-D-glucose-forming)
   UDPglucose ⇌ H2O + UDP-4-dehydro-6-deoxy-D-glucose  (cytosol)
   Genes: WP_002392691.1 or EFAG_RS06315

16. UDPglucoseNAD+ oxidoreductase, EC 1.1.1.22
   H2O + 2 NAD+ + UDPglucose ⇌ 3 H+ + 2 NADH + UDP-D-glucuronate  (cytosol)
   Genes: EFAG_RS08265 or WP_002386101.1

17. xylose isomerase, EC 5.3.1.5
   aldehydo-D-xylose ⇌ D-xylulose  (cytosol)
   Genes: WP_002357685.1 or EFAG_RS17380

Genes: EFAG_RS07980, WP_002355979.1, EFAG_RS08485, EFAG_RS18745, WP_002356580.1, EFAG_RS13015, EFAG_RS07975, EFAG_RS12150, EFAG_RS07985, WP_002355302.1, WP_002356252.1, WP_002355702.1, WP_002392691.1, EFAG_RS06315, 565636.4.205_38.peg, EFAG_RS18775, WP_002381192.1, EFAG_RS08015, EFAG_RS08265, WP_002386101.1, WP_002357685.1, EFAG_RS17380

Subsystem: Pentose and glucuronate interconversions